Biosynthesis of cofactors - Polynucleobacter tropicus
KEGG pathway ptrp01240
Organism: Polynucleobacter tropicus (Prokaryotes > Bacteria > Betaproteobacteria > Polynucleobacter)
Genes are placed on KEGG's reference pathway by orthology. The organism may not use every step.
Class: Pathway map

Tetrahydrofolate biosynthesis, GTP => THF (module M00126, complete in this genome)
(1) GTP => Formamidopyrimidine nucleoside triphosphate. GTP + H2O <=> Formamidopyrimidine nucleoside triphosphate (R00428, EC 3.5.4.16). Catalysed by GTP cyclohydrolase IA: DCO17_01530; GTP cyclohydrolase IB: DCO17_08530.
(2) Formamidopyrimidine nucleoside triphosphate => 2,5-Diaminopyrimidine nucleoside triphosphate. Formamidopyrimidine nucleoside triphosphate + H2O <=> 2,5-Diaminopyrimidine nucleoside triphosphate + Formate (R05046, EC 3.5.4.16). Catalysed by GTP cyclohydrolase IA: DCO17_01530; GTP cyclohydrolase IB: DCO17_08530.
(3) 2,5-Diaminopyrimidine nucleoside triphosphate <=> 2,5-Diamino-6-(5'-triphosphoryl-3',4'-trihydroxy-2'-oxopentyl)-amino-4-oxopyrimidine (R05048, EC 3.5.4.16). Catalysed by GTP cyclohydrolase IA: DCO17_01530; GTP cyclohydrolase IB: DCO17_08530.
(4) 2,5-Diamino-6-(5'-triphosphoryl-3',4'-trihydroxy-2'-oxopentyl)-amino-4-oxopyrimidine => 7,8-Dihydroneopterin 3'-triphosphate. 7,8-Dihydroneopterin 3'-triphosphate + H2O <=> 2,5-Diamino-6-(5'-triphosphoryl-3',4'-trihydroxy-2'-oxopentyl)-amino-4-oxopyrimidine (R04639, EC 3.5.4.16). Catalysed by GTP cyclohydrolase IA: DCO17_01530; GTP cyclohydrolase IB: DCO17_08530.
(5) 7,8-Dihydroneopterin 3'-triphosphate => Dihydroneopterin phosphate. 7,8-Dihydroneopterin 3'-triphosphate + H2O <=> Dihydroneopterin phosphate + Diphosphate (R04638, EC 3.6.1.67). Catalysed by dihydroneopterin triphosphate diphosphatase: DCO17_09410.
(6) Dihydroneopterin phosphate => 7,8-Dihydroneopterin. Reaction R04621. No gene is listed for this step.
(7) 7,8-Dihydroneopterin => 6-(Hydroxymethyl)-7,8-dihydropterin. 7,8-Dihydroneopterin <=> Glycolaldehyde + 6-(Hydroxymethyl)-7,8-dihydropterin (R03504, EC 4.1.2.25). Catalysed by 7,8-dihydroneopterin aldolase/epimerase/oxygenase: DCO17_09930.
(8) 6-(Hydroxymethyl)-7,8-dihydropterin => 6-Hydroxymethyl-7,8-dihydropterin diphosphate. ATP + 6-(Hydroxymethyl)-7,8-dihydropterin <=> AMP + 6-Hydroxymethyl-7,8-dihydropterin diphosphate (R03503, EC 2.7.6.3). Catalysed by 2-amino-4-hydroxy-6-hydroxymethyldihydropteridine diphosphokinase: folK (DCO17_08835).
(9) From the product of step 7: 6-(Hydroxymethyl)-7,8-dihydropterin => Dihydropteroate. 6-(Hydroxymethyl)-7,8-dihydropterin + 4-Aminobenzoate <=> Dihydropteroate + H2O (R03066, EC 2.5.1.15). Catalysed by dihydropteroate synthase: folP (DCO17_04950).
(10) From the product of step 8: 6-Hydroxymethyl-7,8-dihydropterin diphosphate => Dihydropteroate. 6-Hydroxymethyl-7,8-dihydropterin diphosphate + 4-Aminobenzoate <=> Diphosphate + Dihydropteroate (R03067, EC 2.5.1.15). Catalysed by dihydropteroate synthase: folP.
(11) Dihydropteroate => Dihydrofolate. ATP + Dihydropteroate + L-Glutamate <=> ADP + Orthophosphate + Dihydrofolate (R02237, EC 6.3.2.12, 6.3.2.17). Catalysed by dihydrofolate synthase / folylpolyglutamate synthase: DCO17_06085.
(12) Dihydrofolate <=> Tetrahydrofolate. Tetrahydrofolate + NAD+ <=> Dihydrofolate + NADH + H+ (R00936, EC 1.5.1.3). Catalysed by dihydrofolate reductase: DCO17_01990. Alternatively: Tetrahydrofolate + NADP+ <=> Dihydrofolate + NADPH + H+ (R00939, EC 1.5.1.3). Catalysed by dihydrofolate reductase: DCO17_01990.

Pyrimidine ribonucleotide biosynthesis, UMP => UDP/UTP,CDP/CTP (module M00052, complete in this genome)
(1) UMP <=> UDP. ATP + UMP <=> ADP + UDP (R00158, EC 2.7.4.22). Catalysed by uridylate kinase: DCO17_07555.
(2) UDP <=> UTP. ATP + UDP <=> ADP + UTP (R00156, EC 2.7.4.6). Catalysed by nucleoside-diphosphate kinase: DCO17_06535.
(3) UTP => CTP. ATP + UTP + Ammonia <=> ADP + Orthophosphate + CTP (R00571, EC 6.3.4.2). Catalysed by CTP synthase: pyrG (DCO17_05345). Alternatively: ATP + UTP + L-Glutamine + H2O <=> ADP + Orthophosphate + CTP + L-Glutamate (R00573, EC 6.3.4.2). Catalysed by CTP synthase: pyrG.
(4) CTP <=> CDP. ATP + CDP <=> ADP + CTP (R00570, EC 2.7.4.6). Catalysed by nucleoside-diphosphate kinase: DCO17_06535.

NAD biosynthesis, aspartate => quinolinate => NAD (module M00115, complete in this genome)
(1) L-Aspartate => Iminoaspartate. L-Aspartate + Oxygen <=> Iminoaspartate + Hydrogen peroxide (R00481, EC 1.4.3.16). Catalysed by L-aspartate oxidase: DCO17_04545.
(2) Iminoaspartate => Quinolinate. Quinolinate + 2 H2O + Orthophosphate <=> Iminoaspartate + Glycerone phosphate (R04292, EC 2.5.1.72). Catalysed by quinolinate synthase: DCO17_04555.
(3) Quinolinate => Nicotinate D-ribonucleotide. Nicotinate D-ribonucleotide + Diphosphate + CO2 <=> Quinolinate + 5-Phospho-alpha-D-ribose 1-diphosphate (R03348, EC 2.4.2.19). Catalysed by nicotinate-nucleotide pyrophosphorylase (carboxylating): DCO17_04550.
(4) Nicotinate D-ribonucleotide => Deamino-NAD+. ATP + Nicotinate D-ribonucleotide <=> Diphosphate + Deamino-NAD+ (R03005, EC 2.7.7.18). Catalysed by nicotinate-nucleotide adenylyltransferase: nadD (DCO17_03690).
(5) Deamino-NAD+ => NAD+. ATP + Deamino-NAD+ + L-Glutamine + H2O <=> AMP + Diphosphate + NAD+ + L-Glutamate (R00257, EC 6.3.5.1). Catalysed by NAD+ synthase (glutamine-hydrolysing): DCO17_04025.

Biotin biosynthesis, pimeloyl-ACP/CoA => biotin (module M00123, complete in this genome)
(1) Pimeloyl-[acyl-carrier protein] => 8-Amino-7-oxononanoate. Pimeloyl-[acyl-carrier protein] + L-Alanine <=> 8-Amino-7-oxononanoate + Acyl-carrier protein + CO2 (R10124, EC 2.3.1.47). Catalysed by 8-amino-7-oxononanoate synthase: DCO17_00805.
(2) New starting compound: Pimeloyl-CoA => 8-Amino-7-oxononanoate. Pimeloyl-CoA + L-Alanine <=> 8-Amino-7-oxononanoate + CoA + CO2 (R03210, EC 2.3.1.47). Catalysed by 8-amino-7-oxononanoate synthase: DCO17_00805.
(3) 8-Amino-7-oxononanoate => 7,8-Diaminononanoate. S-Adenosyl-L-methionine + 8-Amino-7-oxononanoate <=> S-Adenosyl-4-methylthio-2-oxobutanoate + 7,8-Diaminononanoate (R03231, EC 2.6.1.62). Catalysed by adenosylmethionine---8-amino-7-oxononanoate aminotransferase: DCO17_00810.
(4) 7,8-Diaminononanoate => Dethiobiotin. ATP + 7,8-Diaminononanoate + CO2 <=> ADP + Orthophosphate + Dethiobiotin (R03182, EC 6.3.3.3). Catalysed by dethiobiotin synthetase: bioD (DCO17_00800).
(5) Dethiobiotin => Biotin. Dethiobiotin + Sulfur donor + 2 S-Adenosyl-L-methionine + 2 e- + 2 H+ <=> Biotin + 2 L-Methionine + 2 5'-Deoxyadenosine (R01078, EC 2.8.1.6). Catalysed by biotin synthase: bioB (DCO17_00815).

Molybdenum cofactor biosynthesis, GTP => molybdenum cofactor (module M00880, complete in this genome)
(1) GTP => (8S)-3',8-Cyclo-7,8-dihydroguanosine 5'-triphosphate. GTP + S-Adenosyl-L-methionine + Reduced acceptor <=> (8S)-3',8-Cyclo-7,8-dihydroguanosine 5'-triphosphate + 5'-Deoxyadenosine + L-Methionine + Acceptor (R09394, EC 4.1.99.22). Catalysed by GTP 3',8-cyclase: moaA (DCO17_02030).
(2) (8S)-3',8-Cyclo-7,8-dihydroguanosine 5'-triphosphate => Precursor Z. (8S)-3',8-Cyclo-7,8-dihydroguanosine 5'-triphosphate + H2O <=> Precursor Z + Diphosphate (R11372, EC 4.6.1.17). Catalysed by cyclic pyranopterin monophosphate synthase: moaC (DCO17_09110).
(3) Precursor Z => Molybdopterin. Precursor Z + 2 Thiocarboxy-[sulfur-carrier protein] <=> Molybdopterin + 2 Sulfur-carrier protein (R09395, EC 2.8.1.12). Catalysed by molybdopterin synthase catalytic subunit: DCO17_02300.
(4) Molybdopterin => Adenylated molybdopterin. ATP + Molybdopterin <=> Diphosphate + Adenylated molybdopterin (R09726, EC 2.7.7.75). Catalysed by molybdopterin adenylyltransferase: DCO17_02640.
(5) Adenylated molybdopterin => Molybdoenzyme molybdenum cofactor. Adenylated molybdopterin + Molybdate <=> Molybdoenzyme molybdenum cofactor + AMP + H2O (R09735, EC 2.10.1.1). Catalysed by molybdopterin molybdotransferase: DCO17_02020, DCO17_02290.

Adenine ribonucleotide biosynthesis, IMP => ADP,ATP (module M00049, complete in this genome)
(1) IMP => N6-(1,2-Dicarboxyethyl)-AMP. GTP + IMP + L-Aspartate <=> GDP + Orthophosphate + N6-(1,2-Dicarboxyethyl)-AMP (R01135, EC 6.3.4.4). Catalysed by adenylosuccinate synthase: DCO17_06475.
(2) N6-(1,2-Dicarboxyethyl)-AMP => AMP. N6-(1,2-Dicarboxyethyl)-AMP <=> Fumarate + AMP (R01083, EC 4.3.2.2). Catalysed by adenylosuccinate lyase: DCO17_08975.
(3) AMP => ADP. ATP + AMP <=> 2 ADP (R00127, EC 2.7.4.3). Catalysed by adenylate kinase: DCO17_01460.
(4) ADP => ATP. ATP + NDP <=> ADP + Nucleoside triphosphate (R00331, EC 2.7.4.6). Catalysed by nucleoside-diphosphate kinase: DCO17_06535.

Lipoic acid biosynthesis, plants and bacteria, octanoyl-ACP => dihydrolipoyl-E2/H (module M00881, complete in this genome)
(1) Octanoyl-[acp] => [Lipoyl-carrier protein E2]-N6-octanoyl-L-lysine. Octanoyl-[acp] + Lipoyl-carrier protein E2 <=> [Lipoyl-carrier protein E2]-N6-octanoyl-L-lysine + Acyl-carrier protein (R12427, EC 2.3.1.181). Catalysed by lipoyl(octanoyl) transferase: DCO17_09770.
(2) [Lipoyl-carrier protein E2]-N6-octanoyl-L-lysine => Enzyme N6-(dihydrolipoyl)lysine. [Lipoyl-carrier protein E2]-N6-octanoyl-L-lysine + [Fe-S] cluster scaffold protein carrying a [4Fe-4S]2+ cluster + 2 S-Adenosyl-L-methionine + 2 Reduced [2Fe-2S] ferredoxin + 8 H+ <=> Enzyme N6-(dihydrolipoyl)lysine + [Fe-S] cluster scaffold protein + 2 Hydrogen sulfide + 4 Fe2+ + 2 L-Methionine + 2 5'-Deoxyadenosine + 2 Oxidized [2Fe-2S] ferredoxin (R12423, EC 2.8.1.8). Catalysed by lipoyl synthase: lipA (DCO17_09765).
(3) From the substrate of step 1: Octanoyl-[acp] => [Glycine cleavage system H]-N6-octanoyl-L-lysine. Octanoyl-[acp] + Glycine cleavage system H <=> [Glycine cleavage system H]-N6-octanoyl-L-lysine + Acyl-carrier protein (R12428, EC 2.3.1.181). Catalysed by lipoyl(octanoyl) transferase: DCO17_09770.
(4) [Glycine cleavage system H]-N6-octanoyl-L-lysine => Dihydrolipoylprotein. [Glycine cleavage system H]-N6-octanoyl-L-lysine + [Fe-S] cluster scaffold protein carrying a [4Fe-4S]2+ cluster + 2 S-Adenosyl-L-methionine + 2 Reduced [2Fe-2S] ferredoxin + 8 H+ <=> Dihydrolipoylprotein + [Fe-S] cluster scaffold protein + 2 Hydrogen sulfide + 4 Fe2+ + 2 L-Methionine + 2 5'-Deoxyadenosine + 2 Oxidized [2Fe-2S] ferredoxin (R12424, EC 2.8.1.8). Catalysed by lipoyl synthase: lipA.

Glutathione biosynthesis, glutamate => glutathione (module M00118, complete in this genome)
(1) L-Glutamate => gamma-L-Glutamyl-L-cysteine. ATP + L-Glutamate + L-Cysteine <=> ADP + Orthophosphate + gamma-L-Glutamyl-L-cysteine (R00894, EC 6.3.2.2). Catalysed by glutamate---cysteine ligase: gshA (DCO17_09735).
(2) gamma-L-Glutamyl-L-cysteine => Glutathione. ATP + gamma-L-Glutamyl-L-cysteine + Glycine <=> ADP + Orthophosphate + Glutathione (R00497, EC 6.3.2.3). Catalysed by glutathione synthase: DCO17_09730.

Heme biosynthesis, plants and bacteria, glutamate => heme (module M00121, partly present)
(1) L-Glutamate => L-Glutamyl-tRNA(Glu). tRNA(Glu) + L-Glutamate + ATP <=> L-Glutamyl-tRNA(Glu) + Diphosphate + AMP (R05578, EC 6.1.1.17). Catalysed by glutamyl-tRNA synthetase: DCO17_05320.
(2) L-Glutamyl-tRNA(Glu) => (S)-4-Amino-5-oxopentanoate. L-Glutamyl-tRNA(Glu) + NADPH + H+ <=> (S)-4-Amino-5-oxopentanoate + tRNA(Glu) + NADP+ (R04109, EC 1.2.1.70). Catalysed by glutamyl-tRNA reductase: DCO17_00710.
(3) (S)-4-Amino-5-oxopentanoate => 5-Aminolevulinate. 5-Aminolevulinate <=> (S)-4-Amino-5-oxopentanoate (R02272, EC 5.4.3.8). Catalysed by glutamate-1-semialdehyde 2,1-aminomutase: hemL (DCO17_01235).
(4) 5-Aminolevulinate => Porphobilinogen. 2 5-Aminolevulinate <=> Porphobilinogen + 2 H2O (R00036, EC 4.2.1.24). Catalysed by porphobilinogen synthase: DCO17_00450.
(5) Porphobilinogen => Hydroxymethylbilane. 4 Porphobilinogen + H2O <=> Hydroxymethylbilane + 4 Ammonia (R00084, EC 2.5.1.61). Catalysed by hydroxymethylbilane synthase: DCO17_03880.
(6) Hydroxymethylbilane => Uroporphyrinogen III. Reaction R03165. No gene is listed for this step.
(7) Uroporphyrinogen III => Coproporphyrinogen III. Uroporphyrinogen III <=> Coproporphyrinogen III + 4 CO2 (R03197, EC 4.1.1.37). Catalysed by uroporphyrinogen decarboxylase: DCO17_00125.
(8) Coproporphyrinogen III => Protoporphyrinogen IX. Coproporphyrinogen III + Oxygen <=> Protoporphyrinogen IX + 2 CO2 + 2 H2O (R03220, EC 1.3.3.3). Catalysed by coproporphyrinogen III oxidase: DCO17_03695. Alternatively: Coproporphyrinogen III + 2 S-Adenosyl-L-methionine <=> Protoporphyrinogen IX + 2 CO2 + 2 L-Methionine + 2 5'-Deoxyadenosine (R06895, EC 1.3.98.3). Catalysed by oxygen-independent coproporphyrinogen III oxidase: hemN (DCO17_04135).
(9) Protoporphyrinogen IX => Protoporphyrin. Protoporphyrinogen IX + 3 Acceptor <=> Protoporphyrin + 3 Reduced acceptor (R12605, EC 1.3.99.-). Catalysed by protoporphyrinogen IX oxidase: DCO17_01220.
(10) Protoporphyrin => Heme. Protoporphyrin + Fe2+ <=> Heme + 2 H+ (R00310, EC 4.98.1.1). Catalysed by protoporphyrin/coproporphyrin ferrochelatase: DCO17_08860.

Riboflavin biosynthesis, plants and bacteria, GTP => riboflavin/FMN/FAD (module M00125, partly present)
(1) GTP => 2,5-Diamino-6-(5-phospho-D-ribosylamino)pyrimidin-4(3H)-one. GTP + 4 H2O <=> Formate + 2,5-Diamino-6-(5-phospho-D-ribosylamino)pyrimidin-4(3H)-one + 2 Orthophosphate (R00425, EC 3.5.4.25). Catalysed by 3,4-dihydroxy 2-butanone 4-phosphate synthase / GTP cyclohydrolase II: ribB (DCO17_01365).
(2) 2,5-Diamino-6-(5-phospho-D-ribosylamino)pyrimidin-4(3H)-one => 5-Amino-6-(5'-phosphoribosylamino)uracil. 2,5-Diamino-6-(5-phospho-D-ribosylamino)pyrimidin-4(3H)-one + H2O <=> 5-Amino-6-(5'-phosphoribosylamino)uracil + Ammonia (R03459, EC 3.5.4.26). Catalysed by diaminohydroxyphosphoribosylaminopyrimidine deaminase / 5-amino-6-(5-phosphoribosylamino)uracil reductase: ribD (DCO17_01385).
(3) 5-Amino-6-(5'-phosphoribosylamino)uracil => 5-Amino-6-(5'-phospho-D-ribitylamino)uracil. 5-Amino-6-(5'-phospho-D-ribitylamino)uracil + NADP+ <=> 5-Amino-6-(5'-phosphoribosylamino)uracil + NADPH + H+ (R03458, EC 1.1.1.193). Catalysed by diaminohydroxyphosphoribosylaminopyrimidine deaminase / 5-amino-6-(5-phosphoribosylamino)uracil reductase: ribD.
(4) 5-Amino-6-(5'-phospho-D-ribitylamino)uracil => 5-Amino-6-(1-D-ribitylamino)uracil. Reaction R07280. No gene is listed for this step.
(5) New starting compound: D-Ribulose 5-phosphate => L-3,4-Dihydroxybutan-2-one 4-phosphate. D-Ribulose 5-phosphate <=> L-3,4-Dihydroxybutan-2-one 4-phosphate + Formate (R07281, EC 4.1.99.12). Catalysed by 3,4-dihydroxy 2-butanone 4-phosphate synthase / GTP cyclohydrolase II: ribB.
(6) 5-Amino-6-(1-D-ribitylamino)uracil + L-3,4-Dihydroxybutan-2-one 4-phosphate => 6,7-Dimethyl-8-(D-ribityl)lumazine. 5-Amino-6-(1-D-ribitylamino)uracil + L-3,4-Dihydroxybutan-2-one 4-phosphate <=> 6,7-Dimethyl-8-(D-ribityl)lumazine + 2 H2O + Orthophosphate (R04457, EC 2.5.1.78). Catalysed by 6,7-dimethyl-8-ribityllumazine synthase: DCO17_01360.
(7) 6,7-Dimethyl-8-(D-ribityl)lumazine => Riboflavin. 2 6,7-Dimethyl-8-(D-ribityl)lumazine <=> Riboflavin + 5-Amino-6-(1-D-ribitylamino)uracil (R00066, EC 2.5.1.9). Catalysed by riboflavin synthase: DCO17_01390.
(8) Riboflavin => FMN. ATP + Riboflavin <=> ADP + FMN (R00549, EC 2.7.1.26). Catalysed by riboflavin kinase / FMN adenylyltransferase: DCO17_08710.
(9) FMN => FAD. ATP + FMN <=> Diphosphate + FAD (R00161, EC 2.7.7.2). Catalysed by riboflavin kinase / FMN adenylyltransferase: DCO17_08710.

Pimeloyl-ACP biosynthesis, BioC-BioH pathway, malonyl-ACP => pimeloyl-ACP (module M00572, partly present)
(1) Malonyl-[acyl-carrier protein] => Malonyl-[acp] methyl ester. Reaction R09543. No gene is listed for this step.
(2) Malonyl-[acp] methyl ester => 3-Ketoglutaryl-[acp] methyl ester. Malonyl-[acp] methyl ester + Malonyl-[acyl-carrier protein] <=> 3-Ketoglutaryl-[acp] methyl ester + CO2 + Acyl-carrier protein (R10115, EC 2.3.1.179). Catalysed by 3-oxoacyl-[acyl-carrier-protein] synthase II: fabF (DCO17_02105).
(3) 3-Ketoglutaryl-[acp] methyl ester => 3-Hydroxyglutaryl-[acp] methyl ester. 3-Ketoglutaryl-[acp] methyl ester + NADPH + H+ <=> 3-Hydroxyglutaryl-[acp] methyl ester + NADP+ (R10116, EC 1.1.1.100). Catalysed by 3-oxoacyl-[acyl-carrier protein] reductase: DCO17_01110, fabG (DCO17_02095), DCO17_04675.
(4) 3-Hydroxyglutaryl-[acp] methyl ester => Enoylglutaryl-[acp] methyl ester. 3-Hydroxyglutaryl-[acp] methyl ester <=> Enoylglutaryl-[acp] methyl ester + H2O (R10117, EC 4.2.1.59). Catalysed by 3-hydroxyacyl-[acyl-carrier-protein] dehydratase: fabZ (DCO17_07510).
(5) Enoylglutaryl-[acp] methyl ester => Glutaryl-[acp] methyl ester. Enoylglutaryl-[acp] methyl ester + NADPH + H+ <=> Glutaryl-[acp] methyl ester + NADP+ (R10118, EC 1.3.1.10). Catalysed by enoyl-[acyl-carrier protein] reductase I: DCO17_03325, DCO17_04270.
(6) Glutaryl-[acp] methyl ester => 3-Ketopimeloyl-[acp] methyl ester. Glutaryl-[acp] methyl ester + Malonyl-[acyl-carrier protein] <=> 3-Ketopimeloyl-[acp] methyl ester + CO2 + Acyl-carrier protein (R10119, EC 2.3.1.179). Catalysed by 3-oxoacyl-[acyl-carrier-protein] synthase II: fabF.
(7) 3-Ketopimeloyl-[acp] methyl ester => 3-Hydroxypimeloyl-[acp] methyl ester. 3-Ketopimeloyl-[acp] methyl ester + NADPH + H+ <=> 3-Hydroxypimeloyl-[acp] methyl ester + NADP+ (R10120, EC 1.1.1.100). Catalysed by 3-oxoacyl-[acyl-carrier protein] reductase: DCO17_01110, fabG, DCO17_04675.
(8) 3-Hydroxypimeloyl-[acp] methyl ester => Enoylpimeloyl-[acp] methyl ester. 3-Hydroxypimeloyl-[acp] methyl ester <=> Enoylpimeloyl-[acp] methyl ester + H2O (R10121, EC 4.2.1.59). Catalysed by 3-hydroxyacyl-[acyl-carrier-protein] dehydratase: fabZ.
(9) Enoylpimeloyl-[acp] methyl ester => Pimeloyl-[acyl-carrier protein] methyl ester. Enoylpimeloyl-[acp] methyl ester + NADPH + H+ <=> Pimeloyl-[acyl-carrier protein] methyl ester + NADP+ (R10122, EC 1.3.1.10). Catalysed by enoyl-[acyl-carrier protein] reductase I: DCO17_03325, DCO17_04270.
(10) Pimeloyl-[acyl-carrier protein] methyl ester => Pimeloyl-[acyl-carrier protein]. Reaction R09725. No gene is listed for this step.

Ubiquinone biosynthesis, prokaryotes, chorismate (+ polyprenyl-PP) => ubiquinol (module M00117, partly present)
(1) Chorismate <=> 4-Hydroxybenzoate. Reaction R01302. No gene is listed for this step.
(2) 4-Hydroxybenzoate + all-trans-Polyprenyl diphosphate => 4-Hydroxy-3-polyprenylbenzoate. all-trans-Polyprenyl diphosphate + 4-Hydroxybenzoate <=> 4-Hydroxy-3-polyprenylbenzoate + Diphosphate (R05000, EC 2.5.1.39). Catalysed by 4-hydroxybenzoate polyprenyltransferase: DCO17_08935.
(3) 4-Hydroxy-3-polyprenylbenzoate => 2-Polyprenylphenol. Reaction R04985. No gene is listed for this step.
(4) 2-Polyprenylphenol => 2-Polyprenyl-6-hydroxyphenol. 2-Polyprenylphenol + NADPH + H+ + Oxygen <=> 2-Polyprenyl-6-hydroxyphenol + NADP+ + H2O (R08768, EC 1.14.13.240). Catalysed by 2-polyprenylphenol 6-hydroxylase: DCO17_00735.
(5) 2-Polyprenyl-6-hydroxyphenol => 2-Polyprenyl-6-methoxyphenol. 2-Polyprenyl-6-hydroxyphenol + S-Adenosyl-L-methionine <=> 2-Polyprenyl-6-methoxyphenol + S-Adenosyl-L-homocysteine (R08769, EC 2.1.1.222). Catalysed by 2-polyprenyl-6-hydroxyphenyl methylase / 3-demethylubiquinone-9 3-methyltransferase: DCO17_02455.
(6) 2-Polyprenyl-6-methoxyphenol => 2-Methoxy-6-all-trans-polyprenyl-1,4-benzoquinol. 2-Polyprenyl-6-methoxyphenol + Oxygen <=> 2-Methoxy-6-all-trans-polyprenyl-1,4-benzoquinol + H2O (R12658, EC 1.14.13.-). Catalysed by 2-octaprenyl-6-methoxyphenol hydroxylase: DCO17_09320.
(7) 2-Methoxy-6-all-trans-polyprenyl-1,4-benzoquinol => 5-Methoxy-2-methyl-3-(all-trans-polyprenyl)benzene-1,4-diol. S-Adenosyl-L-methionine + 2-Methoxy-6-all-trans-polyprenyl-1,4-benzoquinol <=> S-Adenosyl-L-homocysteine + 5-Methoxy-2-methyl-3-(all-trans-polyprenyl)benzene-1,4-diol (R09737, EC 2.1.1.201). Catalysed by demethylmenaquinone methyltransferase / 2-methoxy-6-polyprenyl-1,4-benzoquinol methylase: DCO17_09440.
(8) 5-Methoxy-2-methyl-3-(all-trans-polyprenyl)benzene-1,4-diol => 3-Demethylubiquinol. 5-Methoxy-2-methyl-3-(all-trans-polyprenyl)benzene-1,4-diol + Reduced acceptor + Oxygen <=> 3-Demethylubiquinol + Acceptor + H2O (R12067, EC 1.14.99.60). Catalysed by 3-demethoxyubiquinol 3-hydroxylase: DCO17_00820.
(9) 3-Demethylubiquinol => Ubiquinol. S-Adenosyl-L-methionine + 3-Demethylubiquinol <=> S-Adenosyl-L-homocysteine + Ubiquinol (R12657, EC 2.1.1.64). Catalysed by 2-polyprenyl-6-hydroxyphenyl methylase / 3-demethylubiquinone-9 3-methyltransferase: DCO17_02455.

De novo pyrimidine biosynthesis, glutamine (+ PRPP) => UMP (module M00051, partly present)
(1) L-Glutamine => Carbamoyl phosphate. 2 ATP + L-Glutamine + HCO3- + H2O <=> 2 ADP + Orthophosphate + L-Glutamate + Carbamoyl phosphate (R00575, EC 6.3.5.5). Catalysed by carbamoyl-phosphate synthase large subunit: carB (DCO17_04920); carbamoyl-phosphate synthase small subunit: DCO17_04915.
(2) Carbamoyl phosphate => N-Carbamoyl-L-aspartate. Carbamoyl phosphate + L-Aspartate <=> Orthophosphate + N-Carbamoyl-L-aspartate (R01397, EC 2.1.3.2). Catalysed by aspartate carbamoyltransferase catalytic subunit: pyrB (DCO17_01270).
(3) N-Carbamoyl-L-aspartate => (S)-Dihydroorotate. (S)-Dihydroorotate + H2O <=> N-Carbamoyl-L-aspartate (R01993, EC 3.5.2.3). Catalysed by dihydroorotase: DCO17_09395.
(4) (S)-Dihydroorotate => Orotate. (S)-Dihydroorotate + Quinone <=> Orotate + Hydroquinone (R01868, EC 1.3.5.2). Catalysed by dihydroorotate dehydrogenase: DCO17_06255.
(5) Orotate + 5-Phospho-alpha-D-ribose 1-diphosphate => Orotidine 5'-phosphate. Orotidine 5'-phosphate + Diphosphate <=> Orotate + 5-Phospho-alpha-D-ribose 1-diphosphate (R01870, EC 2.4.2.10). Catalysed by orotate phosphoribosyltransferase: DCO17_09995.
(6) Orotidine 5'-phosphate => UMP. Orotidine 5'-phosphate <=> UMP + CO2 (R00965, EC 4.1.1.23). Catalysed by orotidine-5'-phosphate decarboxylase: pyrF (DCO17_01135).

Thiamine biosynthesis, prokaryotes, AIR (+ DXP/glycine) => TMP/TPP (module M00895, partly present)
(1) Sulfur-carrier protein => Adenylyl-[sulfur-carrier protein]. Reaction R07459. No gene is listed for this step.
(2) Adenylyl-[sulfur-carrier protein] => Thiocarboxy-[sulfur-carrier protein]. Reaction R07461. No gene is listed for this step.
(3) New starting compound: Glycine => Iminoglycine. Glycine + Oxygen <=> Iminoglycine + Hydrogen peroxide (R07463, EC 1.4.3.19). Catalysed by glycine oxidase: DCO17_05605.
(4) 1-Deoxy-D-xylulose 5-phosphate + Iminoglycine + Thiocarboxy-[sulfur-carrier protein] => 2-[(2R,5Z)-2-Carboxy-4-methylthiazol-5(2H)-ylidene]ethyl phosphate. 1-Deoxy-D-xylulose 5-phosphate + Iminoglycine + Thiocarboxy-[sulfur-carrier protein] <=> 2-[(2R,5Z)-2-Carboxy-4-methylthiazol-5(2H)-ylidene]ethyl phosphate + Sulfur-carrier protein + 2 H2O (R10247, EC 2.8.1.10). Catalysed by thiazole synthase: DCO17_05615.
(5) 2-[(2R,5Z)-2-Carboxy-4-methylthiazol-5(2H)-ylidene]ethyl phosphate => 2-(2-Carboxy-4-methylthiazol-5-yl)ethyl phosphate. Reaction R09977. No gene is listed for this step.
(6) New starting compound: Aminoimidazole ribotide => 4-Amino-2-methyl-5-(phosphooxymethyl)pyrimidine. Aminoimidazole ribotide + S-Adenosyl-L-methionine <=> 4-Amino-2-methyl-5-(phosphooxymethyl)pyrimidine + 5'-Deoxyadenosine + L-Methionine + Formate + CO (R03472, EC 4.1.99.17). Catalysed by phosphomethylpyrimidine synthase: DCO17_05600.
(7) 4-Amino-2-methyl-5-(phosphooxymethyl)pyrimidine => 4-Amino-5-hydroxymethyl-2-methylpyrimidine diphosphate. ATP + 4-Amino-2-methyl-5-(phosphooxymethyl)pyrimidine <=> ADP + 4-Amino-5-hydroxymethyl-2-methylpyrimidine diphosphate (R04509, EC 2.7.4.7). Catalysed by hydroxymethylpyrimidine/phosphomethylpyrimidine kinase: thiD (DCO17_05625).
(8) 4-Amino-5-hydroxymethyl-2-methylpyrimidine diphosphate + 2-(2-Carboxy-4-methylthiazol-5-yl)ethyl phosphate => Thiamin monophosphate. 4-Amino-5-hydroxymethyl-2-methylpyrimidine diphosphate + 2-(2-Carboxy-4-methylthiazol-5-yl)ethyl phosphate <=> Thiamin monophosphate + Diphosphate + CO2 (R10712, EC 2.5.1.3). Catalysed by thiamine-phosphate pyrophosphorylase: DCO17_05620.
(9) Thiamin monophosphate => Thiamin diphosphate. ATP + Thiamin monophosphate <=> ADP + Thiamin diphosphate (R00617, EC 2.7.4.16). Catalysed by thiamine-monophosphate kinase: thiL (DCO17_01155).

Pyridoxal phosphate biosynthesis, erythrose-4P => pyridoxal-P (module M00124, partly present)
(1) D-Erythrose 4-phosphate <=> 4-Phospho-D-erythronate. Reaction R01825. No gene is listed for this step.
(2) 4-Phospho-D-erythronate <=> 2-Oxo-3-hydroxy-4-phosphobutanoate. Reaction R04210. No gene is listed for this step.
(3) 2-Oxo-3-hydroxy-4-phosphobutanoate <=> O-Phospho-4-hydroxy-L-threonine. O-Phospho-4-hydroxy-L-threonine + 2-Oxoglutarate <=> 2-Oxo-3-hydroxy-4-phosphobutanoate + L-Glutamate (R05085, EC 2.6.1.52). Catalysed by phosphoserine aminotransferase: DCO17_02470.
(4) O-Phospho-4-hydroxy-L-threonine => 2-Amino-3-oxo-4-phosphonooxybutyrate. O-Phospho-4-hydroxy-L-threonine + NAD+ <=> 2-Amino-3-oxo-4-phosphonooxybutyrate + NADH + H+ (R05681, EC 1.1.1.262). Catalysed by 4-hydroxythreonine-4-phosphate dehydrogenase: pdxA (DCO17_09290).
(5) 2-Amino-3-oxo-4-phosphonooxybutyrate => 3-Amino-2-oxopropyl phosphate. 2-Amino-3-oxo-4-phosphonooxybutyrate <=> 3-Amino-2-oxopropyl phosphate + CO2 (R07406, EC 1.1.1.262). Catalysed by 4-hydroxythreonine-4-phosphate dehydrogenase: pdxA.
(6) 3-Amino-2-oxopropyl phosphate => Pyridoxine phosphate. 3-Amino-2-oxopropyl phosphate + 1-Deoxy-D-xylulose 5-phosphate <=> Pyridoxine phosphate + Orthophosphate + 2 H2O (R05838, EC 2.6.99.2). Catalysed by pyridoxine 5-phosphate synthase: DCO17_02140.
(7) Pyridoxine phosphate => Pyridoxal phosphate. Pyridoxine phosphate + Oxygen <=> Hydrogen peroxide + Pyridoxal phosphate (R00278, EC 1.4.3.5). Catalysed by pyridoxamine 5'-phosphate oxidase: pdxH (DCO17_03915).

Pantothenate biosynthesis, valine/L-aspartate => pantothenate (module M00119, partly present)
(1) L-Valine <=> 3-Methyl-2-oxobutanoic acid. L-Valine + 2-Oxoglutarate <=> 3-Methyl-2-oxobutanoic acid + L-Glutamate (R01214, EC 2.6.1.42). Catalysed by branched-chain amino acid aminotransferase: DCO17_09080.
(2) 3-Methyl-2-oxobutanoic acid => 2-Dehydropantoate. 5,10-Methylenetetrahydrofolate + 3-Methyl-2-oxobutanoic acid + H2O <=> Tetrahydrofolate + 2-Dehydropantoate (R01226, EC 2.1.2.11). Catalysed by 3-methyl-2-oxobutanoate hydroxymethyltransferase: panB (DCO17_08840).
(3) 2-Dehydropantoate => (R)-Pantoate. (R)-Pantoate + NADP+ <=> 2-Dehydropantoate + NADPH + H+ (R02472, EC 1.1.1.169). Catalysed by 2-dehydropantoate 2-reductase: DCO17_00990.
(4) New starting compound: L-Aspartate => beta-Alanine. Reaction R00489. No gene is listed for this step.
(5) (R)-Pantoate + beta-Alanine => Pantothenate. ATP + (R)-Pantoate + beta-Alanine <=> AMP + Diphosphate + Pantothenate (R02473, EC 6.3.2.1). Catalysed by pantoate--beta-alanine ligase: DCO17_03830.

C1-unit interconversion, prokaryotes (module M00140, partly present)
(1) Tetrahydrofolate => 5,10-Methylenetetrahydrofolate. 5,10-Methylenetetrahydrofolate + Glycine + H2O <=> Tetrahydrofolate + L-Serine (R00945, EC 2.1.2.1). Catalysed by glycine hydroxymethyltransferase: glyA (DCO17_01440).
(2) 5,10-Methylenetetrahydrofolate <=> 5,10-Methenyltetrahydrofolate. 5,10-Methylenetetrahydrofolate + NADP+ <=> 5,10-Methenyltetrahydrofolate + NADPH (R01220, EC 1.5.1.5). Catalysed by methylenetetrahydrofolate dehydrogenase (NADP+) / methenyltetrahydrofolate cyclohydrolase: DCO17_06335.
(3) 5,10-Methenyltetrahydrofolate <=> 10-Formyltetrahydrofolate. 5,10-Methenyltetrahydrofolate + H2O <=> 10-Formyltetrahydrofolate + H+ (R01655, EC 3.5.4.9). Catalysed by methylenetetrahydrofolate dehydrogenase (NADP+) / methenyltetrahydrofolate cyclohydrolase: DCO17_06335.
(4) 10-Formyltetrahydrofolate => Tetrahydrofolate. Reaction R00943. No gene is listed for this step.

Further reactions
* Uroporphyrinogen III => Precorrin 2. 2 S-Adenosyl-L-methionine + Uroporphyrinogen III <=> 2 S-Adenosyl-L-homocysteine + Precorrin 2 (R03194, EC 2.1.1.107). Catalysed by uroporphyrin-III C-methyltransferase: cobA (DCO17_01790).
* Sirohydrochlorin => Cobalt-sirohydrochlorin. Sirohydrochlorin + Cobalt ion <=> Cobalt-sirohydrochlorin + 2 H+ (R05807, EC 4.99.1.3). Catalysed by sirohydrochlorin cobaltochelatase: DCO17_01785.
* 2-Succinylbenzoyl-CoA => 1,4-Dihydroxy-2-naphthoyl-CoA. 2-Succinylbenzoyl-CoA <=> 1,4-Dihydroxy-2-naphthoyl-CoA + H2O (R07263, EC 4.1.3.36). Catalysed by naphthoate synthase: DCO17_02685.
* Demethylmenaquinol => Menaquinol. Demethylmenaquinol + S-Adenosyl-L-methionine <=> Menaquinol + S-Adenosyl-L-homocysteine (R09736, EC 2.1.1.163). Catalysed by demethylmenaquinone methyltransferase / 2-methoxy-6-polyprenyl-1,4-benzoquinol methylase: DCO17_09440.
* Cob(II)yrinate a,c diamide => Adenosyl cobyrinate a,c diamide. 2 ATP + 2 Cob(II)yrinate a,c diamide + [Reduced NADPH---hemoprotein reductase] <=> 2 Triphosphate + 2 Adenosyl cobyrinate a,c diamide + [Oxidized NADPH---hemoprotein reductase] (R12184, EC 2.5.1.17). Catalysed by cob(I)alamin adenosyltransferase: DCO17_08905.
* Adenosyl cobyrinate hexaamide => Adenosyl cobinamide. ATP + Adenosyl cobyrinate hexaamide + (R)-1-Aminopropan-2-ol <=> ADP + Orthophosphate + Adenosyl cobinamide (R07302, EC 6.3.1.10). Catalysed by adenosylcobinamide-phosphate synthase: DCO17_02605.
* Adenosyl cobyrinate hexaamide => Adenosyl cobinamide phosphate. Adenosyl cobyrinate hexaamide + D-1-Aminopropan-2-ol O-phosphate + ATP <=> Adenosyl cobinamide phosphate + ADP + Orthophosphate (R06529, EC 6.3.1.10). Catalysed by adenosylcobinamide-phosphate synthase: DCO17_02605.
* Coproporphyrin III => Fe-coproporphyrin III. Fe-coproporphyrin III + 2 H+ <=> Coproporphyrin III + Fe2+ (R11329, EC 4.99.1.9). Catalysed by protoporphyrin/coproporphyrin ferrochelatase: DCO17_08860.
* D-Glucose 1-phosphate => UDP-glucose. UTP + D-Glucose 1-phosphate <=> Diphosphate + UDP-glucose (R00289, EC 2.7.7.9). Catalysed by UTP--glucose-1-phosphate uridylyltransferase: galU (DCO17_08600).
* UDP-glucose => UDP-glucuronate. UDP-glucose + H2O + 2 NAD+ <=> UDP-glucuronate + 2 NADH + 2 H+ (R00286, EC 1.1.1.22). Catalysed by UDPglucose 6-dehydrogenase: DCO17_02515.
* L-Gulonate => L-Gulono-1,4-lactone. L-Gulono-1,4-lactone + H2O <=> L-Gulonate (R02933, EC 3.1.1.17). Catalysed by gluconolactonase: DCO17_04185, DCO17_06840.
* D-4'-Phosphopantothenate => (R)-4'-Phosphopantothenoyl-L-cysteine. CTP + D-4'-Phosphopantothenate + L-Cysteine <=> CMP + Diphosphate + (R)-4'-Phosphopantothenoyl-L-cysteine (R04231, EC 6.3.2.5). Catalysed by phosphopantothenoylcysteine decarboxylase / phosphopantothenate---cysteine ligase: coaBC (DCO17_08725).
* (R)-4'-Phosphopantothenoyl-L-cysteine => Pantetheine 4'-phosphate. (R)-4'-Phosphopantothenoyl-L-cysteine <=> Pantetheine 4'-phosphate + CO2 (R03269, EC 4.1.1.36). Catalysed by phosphopantothenoylcysteine decarboxylase / phosphopantothenate---cysteine ligase: coaBC.
* Pantetheine 4'-phosphate => Dephospho-CoA. ATP + Pantetheine 4'-phosphate <=> Diphosphate + Dephospho-CoA (R03035, EC 2.7.7.3). Catalysed by pantetheine-phosphate adenylyltransferase: DCO17_09580.
* (2R)-3-Sulfolactate => 3-Sulfopyruvate. (2R)-3-Sulfolactate + NAD+ <=> 3-Sulfopyruvate + NADH + H+ (R07136, EC 1.1.1.337). Catalysed by L-2-hydroxycarboxylate dehydrogenase (NAD+): DCO17_04195.
* Dephospho-CoA => CoA. ATP + Dephospho-CoA <=> ADP + CoA (R00130, EC 2.7.1.24). Catalysed by dephospho-CoA kinase: DCO17_00950.
* 8-Amino-7-(carboxyamino)nonanoate => Dethiobiotin. 8-Amino-7-(carboxyamino)nonanoate + ATP <=> Dethiobiotin + ADP + Orthophosphate (R12934, EC 6.3.3.3). Catalysed by dethiobiotin synthetase: bioD.
* Chorismate => 4-Amino-4-deoxychorismate. Chorismate + L-Glutamine <=> 4-Amino-4-deoxychorismate + L-Glutamate (R01716, EC 2.6.1.85). Catalysed by para-aminobenzoate synthetase / 4-amino-4-deoxychorismate lyase: DCO17_06235.
* 4-Amino-4-deoxychorismate => 4-Aminobenzoate. 4-Amino-4-deoxychorismate <=> 4-Aminobenzoate + Pyruvate (R05553, EC 4.1.3.38). Catalysed by para-aminobenzoate synthetase / 4-amino-4-deoxychorismate lyase: DCO17_06235.
* Phylloquinone => Phylloquinol. Phylloquinone + NADH + H+ <=> Phylloquinol + NAD+ (R03816, EC 1.6.5.2). Catalysed by NAD(P)H dehydrogenase (quinone): DCO17_05065, DCO17_08060.
* Heme => Heme O. Heme + H2O + trans,trans-Farnesyl diphosphate <=> Heme O + Diphosphate (R07411, EC 2.5.1.141). Catalysed by heme o synthase: DCO17_09615.
* Heme O => Heme A. Heme O + H2O + 2 Acceptor <=> Heme A + 2 Reduced acceptor (R07412, EC 1.17.99.9). Catalysed by heme a synthase: DCO17_09620.
* GTP => 7,8-Dihydroneopterin 3'-triphosphate. GTP + H2O <=> 7,8-Dihydroneopterin 3'-triphosphate + Formate (R00424, EC 3.5.4.16). Catalysed by GTP cyclohydrolase IA: DCO17_01530; GTP cyclohydrolase IB: DCO17_08530.
* 7,8-Dihydroneopterin 3'-triphosphate => 6-Pyruvoyltetrahydropterin. 7,8-Dihydroneopterin 3'-triphosphate <=> 6-Pyruvoyltetrahydropterin + Triphosphate (R04286, EC 4.2.3.12). Catalysed by 6-pyruvoyltetrahydropterin/6-carboxytetrahydropterin synthase: queD (DCO17_07410).
* 4-Methyl-5-(2-phosphooxyethyl)thiazole + 4-Amino-5-hydroxymethyl-2-methylpyrimidine diphosphate => Thiamin monophosphate. 4-Amino-5-hydroxymethyl-2-methylpyrimidine diphosphate + 4-Methyl-5-(2-phosphooxyethyl)thiazole <=> Diphosphate + Thiamin monophosphate (R03223, EC 2.5.1.3). Catalysed by thiamine-phosphate pyrophosphorylase: DCO17_05620.
* Menaquinone => Menaquinol. Menaquinone + H+ + NADH <=> Menaquinol + NAD+ (R02964, EC 1.6.5.2). Catalysed by NAD(P)H dehydrogenase (quinone): DCO17_05065, DCO17_08060.
* NAD+ => NADP+. ATP + NAD+ <=> ADP + NADP+ (R00104, EC 2.7.1.23). Catalysed by NAD+ kinase: DCO17_08870.
* Dihydrofolate <=> Folate. Dihydrofolate + NAD+ <=> Folate + NADH + H+ (R02235, EC 1.5.1.3). Catalysed by dihydrofolate reductase: DCO17_01990.
* Folate => Tetrahydrofolate. Tetrahydrofolate + 2 NAD+ <=> Folate + 2 NADH + 2 H+ (R00937, EC 1.5.1.3). Catalysed by dihydrofolate reductase: DCO17_01990.
* Tetrahydrofolate <=> THF-L-glutamate. ATP + Tetrahydrofolate + L-Glutamate <=> ADP + Orthophosphate + THF-L-glutamate (R00942, EC 6.3.2.17). Catalysed by dihydrofolate synthase / folylpolyglutamate synthase: DCO17_06085.
* Folate => Tetrahydrofolate. Tetrahydrofolate + 2 NADP+ <=> Folate + 2 NADPH + 2 H+ (R00940, EC 1.5.1.3). Catalysed by dihydrofolate reductase: DCO17_01990.
* Dihydrofolate <=> Folate. Dihydrofolate + NADP+ <=> Folate + NADPH + H+ (R02236, EC 1.5.1.3). Catalysed by dihydrofolate reductase: DCO17_01990.
* 4-Amino-5-hydroxymethyl-2-methylpyrimidine => 4-Amino-2-methyl-5-(phosphooxymethyl)pyrimidine. ATP + 4-Amino-5-hydroxymethyl-2-methylpyrimidine <=> ADP + 4-Amino-2-methyl-5-(phosphooxymethyl)pyrimidine (R03471, EC 2.7.1.49). Catalysed by hydroxymethylpyrimidine/phosphomethylpyrimidine kinase: thiD.
* Enzyme N6-(dihydrolipoyl)lysine <=> Enzyme N6-(lipoyl)lysine. Enzyme N6-(dihydrolipoyl)lysine + NAD+ <=> Enzyme N6-(lipoyl)lysine + NADH + H+ (R07618, EC 1.8.1.4). Catalysed by dihydrolipoyl dehydrogenase: lpdA (DCO17_05820), lpdA (DCO17_06310).
* L-Methionine => S-Adenosyl-L-methionine. Orthophosphate + Diphosphate + S-Adenosyl-L-methionine <=> ATP + L-Methionine + H2O (R00177, EC 2.5.1.6). Catalysed by S-adenosylmethionine synthetase: DCO17_09975.
* Cob(I)alamin => Cobamide coenzyme. ATP + Cob(I)alamin <=> Triphosphate + Cobamide coenzyme (R01492, EC 2.5.1.17). Catalysed by cob(I)alamin adenosyltransferase: DCO17_08905.
* L-Cysteine => [Enzyme]-S-sulfanylcysteine. [Enzyme]-cysteine + L-Cysteine <=> [Enzyme]-S-sulfanylcysteine + L-Alanine (R07460, EC 2.8.1.7). Catalysed by cysteine desulfurase: DCO17_07755.
* 7,8-Dihydrobiopterin => Tetrahydrobiopterin. Tetrahydrobiopterin + NADP+ <=> 7,8-Dihydrobiopterin + NADPH + H+ (R11765, EC 1.5.1.3). Catalysed by dihydrofolate reductase: DCO17_01990.
* THF-polyglutamate <=> THF-polyglutamate. ATP + THF-polyglutamate(n) + L-Glutamate <=> ADP + Orthophosphate + THF-polyglutamate(n+1) (R04241, EC 6.3.2.17). Catalysed by dihydrofolate synthase / folylpolyglutamate synthase: DCO17_06085.

Modules complete in this genome
* Tetrahydrofolate biosynthesis, GTP => THF (M00126)
* Adenine ribonucleotide biosynthesis, IMP => ADP,ATP (M00049)
* Pyrimidine ribonucleotide biosynthesis, UMP => UDP/UTP,CDP/CTP (M00052)
* NAD biosynthesis, aspartate => quinolinate => NAD (M00115)
* Glutathione biosynthesis, glutamate => glutathione (M00118)
* Biotin biosynthesis, pimeloyl-ACP/CoA => biotin (M00123)
* Lipoic acid biosynthesis, plants and bacteria, octanoyl-ACP => dihydrolipoyl-E2/H (M00881)
* Molybdenum cofactor biosynthesis, GTP => molybdenum cofactor (M00880)
